469616.30 (emmamglass/Bacterial_Pathogens_GENRE_Database): One carbon pool by folate
Organism: Fusobacterium mortiferum ATCC 9817
14 reactions and 10 genes.
The model file names no subsystems; reactions are grouped by the subsystem or pathway that their identifiers have in BiGG, VMH, KEGG or MetaCyc, so a group may be only a fragment of its pathway.
Identifiers like fmo:C4N19_12890 are KEGG genes, often of other species, which seem to stand in for this genome's matching genes.

reaction | equation | compartment | EC | gene rule | PMID
5-Formyltetrahydrofolate Cyclo-Ligase | ATP + 5-Formyltetrahydrofolate -> 5-10-Methenyltetrahydrofolate + ADP + Phosphate | cytosol | 6.3.3.2 | fmo:C4N19_12890 | -
N2-Formyl-N1-(5-phospho-D-ribosyl)glycinamide formyltransferase | 2 H+ + Tetrahydrofolate + N-Formyl-GAR <-> H2O + 5-10-Methenyltetrahydrofolate + GAR | cytosol | 2.1.2.2 | fmo:C4N19_11450 | -
Methenyltetrahydrofolate Cyclohydrolase | H+ + 10-Formyltetrahydrofolate <-> H2O + 5-10-Methenyltetrahydrofolate | cytosol | 3.5.4.9 | fmo:C4N19_13380 | -
Methylenetetrahydrofolate Dehydrogenase (Nadp+) | NADPH + 5-10-Methenyltetrahydrofolate <-> NADP + 5-10-Methylenetetrahydrofolate | cytosol | 1.5.1.5 | fmo:C4N19_13380 | -
5-Methyltetrahydrofolate:Nad+ Oxidoreductase | 5-10-Methylenetetrahydrofolate + NADH + H+ <-> 5-Methyltetrahydrofolate + NAD | cytosol | 1.5.1.20 | bbar:RHAL1_02630 or fmo:C4N19_07455 | -
5,10-methylenetetrahydrofolate reductase (FADH)-(NADP) | NADPH + H+ + 5-10-Methylenetetrahydrofolate <-> NADP + 5-Methyltetrahydrofolate | cytosol | 1.5.1.20 | bbar:RHAL1_02630 or fmo:C4N19_07455 | -
Formate--Tetrahydrofolate Ligase | Formate + ATP + Tetrahydrofolate <-> 10-Formyltetrahydrofolate + ADP + Phosphate | cytosol | 6.3.4.3 | fmo:C4N19_11480 or asac:ATHSA_0965 | -
10-Formyltetrahydrofolate:L-methionyl-tRNA N-formyltransferase | L-Methionyl-tRNA + 10-Formyltetrahydrofolate <-> N-Formylmethionyl-tRNA + H+ + Tetrahydrofolate | cytosol | 2.1.2.9 | fmo:C4N19_13385 or thep:DYI95_004580 | -
5,6,7,8-Tetrahydrofolate:Nadp+ Oxidoreductase | Folate + 2 NADPH + 2 H+ <-> 2 NADP + Tetrahydrofolate | cytosol | 1.5.1.3 | fmo:C4N19_05345 | -
5,6,7,8-tetrahydrofolate:NADP+ oxidoreductase | NADP + Tetrahydrofolate <-> NADPH + H+ + Dihydrofolate | cytosol | 1.5.1.3 | fmo:C4N19_05345 | -
Dihydrofolate:NAD+ oxidoreductase | NAD + Dihydrofolate <-> NADH + H+ + Folate | cytosol | 1.5.1.3 | fmo:C4N19_05345 | -
5,6,7,8-Tetrahydrofolate:NAD+ oxidoreductase | 2 NAD + Tetrahydrofolate <-> 2 NADH + 2 H+ + Folate | cytosol | 1.5.1.3 | fmo:C4N19_05345 | -
Dihydrofolate:NADP+ oxidoreductase | NADP + Dihydrofolate <-> NADPH + H+ + Folate | cytosol | 1.5.1.3 | fmo:C4N19_05345 | -
5,6,7,8-Tetrahydrofolate:NAD+ oxidoreductase | NADH + H+ + Dihydrofolate <-> NAD + Tetrahydrofolate | cytosol | 1.5.1.3 | fmo:C4N19_05345 | -